phaeogem Ectocarpus sp2 MALE: sphingolipid biosynthesis (plants)
Organism: Ectocarpus
5 reactions and 11 genes.

1. ceramide II desaturase (RXN-7798)
   a (C18)-phytoceramide + dioxygen + 2 a ferrocytochrome b5 + 2 H+ => an (8E)-4-hydroxysphing-8-enine ceramide + 2 a ferricytochrome b5 + 2 H2O  (cytosol)
   Genes: Ecto_sp2_M_contig27_7450_1

2. Palmitoyl-CoA:L-serine C-palmitoyltransferase (decarboxylating) (SERINE-C-PALMITOYLTRANSFERASE-RXN)
   palmitoyl-CoA + L-serine + H+ => 3-dehydrosphinganine + CO2 + CoA  (cytosol)
   Genes: (Ecto_sp2_M_contig7029_14033_1) or (Ecto_sp2_M_contig2261_6326_1) or (Ecto_sp2_M_contig7029_14032_1 and Ecto_sp2_M_contig7029_14033_1) or (Ecto_sp2_M_contig7029_14032_1)

3. Sphinganine:NADP+ 3-oxidoreductase (3-DEHYDROSPHINGANINE-REDUCTASE-RXN)
   3-dehydrosphinganine + NADPH + H+ => sphinganine + NADP+  (cytosol)
   Genes: (Ecto_sp2_M_contig1211_1595_1) or (Ecto_sp2_M_contig12154_1620_1) or (Ecto_sp2_M_contig1211_1594_1)

4. RXN-7792
   an acyl-CoA + sphinganine => a dihydroceramide + CoA + H+  (cytosol)
   Genes: (Ecto_sp2_M_contig2539_7063_1) or (Ecto_sp2_M_contig10242_220_1)

5. ATP:sphinganine 1-phosphotransferase (SPHINGANINE-KINASE-RXN)
   sphinganine + ATP => H+ + sphinganine 1-phosphate + ADP  (cytosol)
   Genes: (predicted_L_digitata_M_contig37191_1_1_vs_Ecto-sp2_M_contig336) or (predicted_L_digitata_M_contig7095_2_2_vs_Ecto-sp2_M_contig2054)